# Cardiolipin Biosynthesis CL(11:0/16:0/18:0/21:0) (PW186374)

Organism: Homo sapiens
Category: Metabolic

## Summary
Cardiolipin (CL) is an important component of the inner mitochondrial membrane where it constitutes about 20% of the total lipid composition. It is essential for the optimal function of numerous enzymes that are involved in mitochondrial energy metabolism (Wikipedia). Cardiolipin biosynthesis occurs mainly in the mitochondria, but there also exists an alternative synthesis route for CDP-diacylglycerol that takes place in the endoplasmic reticulum. This second route may supplement this pathway. All membrane-localized enzymes are coloured dark green in the image. First, dihydroxyacetone phosphate (or glycerone phosphate) from glycolysis is used by the cytosolic enzyme glycerol-3-phosphate dehydrogenase [NAD(+)] to synthesize sn-glycerol 3-phosphate. Second, the mitochondrial outer membrane enzyme glycerol-3-phosphate acyltransferase esterifies an acyl-group to the sn-1 position of sn-glycerol 3-phosphate to form 1-acyl-sn-glycerol 3-phosphate (lysophosphatidic acid or LPA). Third, the enzyme 1-acyl-sn-glycerol-3-phosphate acyltransferase converts LPA into phosphatidic acid (PA or 1,2-diacyl-sn-glycerol 3-phosphate) by esterifying an acyl-group to the sn-2 position of the glycerol backbone. PA is then transferred to the inner mitochondrial membrane to continue cardiolipin synthesis. Fourth, magnesium-dependent phosphatidate cytidylyltransferase catalyzes the conversion of PA into CDP-diacylglycerol. Fifth, CDP-diacylglycerol--glycerol-3-phosphate 3-phosphatidyltransferase synthesizes phosphatidylglycerophosphate (PGP). Sixth, phosphatidylglycerophosphatase and protein-tyrosine phosphatase dephosphorylates PGP to form phosphatidylglycerol (PG). Last, cardiolipin synthase catalyzes the synthesis of cardiolipin by transferring a phosphatidyl group from a second CDP-diacylglycerol to PG. It requires a divalent metal cation cofactor.

## References
PMID 16678169, PMID 21173190, PMID 22409430, PMID 16460752